Glycerolipid metabolism in Saccharomyces cerevisiae S288C (part 2 of 2)
Subsystem of Model Exported from COBRA Toolbox (hongzhonglu/yeast_GEM_multi_omics_analysis), a genome-scale metabolic model of Saccharomyces cerevisiae S288C. It holds 255 reactions and 22 genes.

- diglyceride (1-18:0, 2-18:1) + phosphatidylcholine (1-16:1, 2-18:1) <=> triglyceride (1-18:0, 2-18:1, 3-18:1) + 1-acylglycerophosphocholine (16:1) in the cytoplasm. PC (1-16:1, 2-18:1) diacylglycerol (1-18:0, 2-18:1) acyltransferase, ER membrane, encoded by LRO1 [YNR008W].
- diglyceride (1-18:0, 2-18:1) + phosphatidylcholine (1-18:0, 2-18:1) <=> triglyceride (1-18:0, 2-18:1, 3-18:1) + 1-acylglycerophosphocholine (18:0) in the cytoplasm. PC (1-18:0, 2-18:1) diacylglycerol (1-18:0, 2-18:1) acyltransferase, ER membrane, encoded by LRO1 [YNR008W].
- diglyceride (1-18:1, 2-18:1) + phosphatidylcholine (1-18:0, 2-16:1) <=> triglyceride (1-18:1, 2-18:1, 3-16:1) + 1-acylglycerophosphocholine (18:0) in the cytoplasm. PC (1-18:0, 2-16:1) diacylglycerol (1-18:1, 2-18:1) acyltransferase, ER membrane, encoded by LRO1 [YNR008W].
- diglyceride (1-18:1, 2-18:1) + phosphatidylethanolamine (1-16:0, 2-16:1) <=> triglyceride (1-18:1, 2-18:1, 3-16:1) + 1-acylglycerophosphoethanolamine (16:0) in the cytoplasm. PE (1-16:0, 2-16:1) diacylglycerol (1-18:1, 2-18:1) acyltransferase, ER membrane, encoded by LRO1 [YNR008W].
- diglyceride (1-18:1, 2-18:1) + phosphatidylethanolamine (1-16:1, 2-16:1) <=> triglyceride (1-18:1, 2-18:1, 3-16:1) + 1-acylglycerophosphoethanolamine (16:1) in the cytoplasm. PE (1-16:1, 2-16:1) diacylglycerol (1-18:1, 2-18:1) acyltransferase, ER membrane, encoded by LRO1 [YNR008W].
- diglyceride (1-18:1, 2-18:1) + phosphatidylethanolamine (1-18:0, 2-16:1) <=> triglyceride (1-18:1, 2-18:1, 3-16:1) + 1-acylglycerophosphoethanolamine (18:0) in the cytoplasm. PE (1-18:0, 2-16:1) diacylglycerol (1-18:1, 2-18:1) acyltransferase, ER membrane, encoded by LRO1 [YNR008W].
- diglyceride (1-18:1, 2-18:1) + phosphatidylethanolamine (1-18:1, 2-16:1) <=> triglyceride (1-18:1, 2-18:1, 3-16:1) + 1-acylglycerophosphoethanolamine (18:1) in the cytoplasm. PE (1-18:1, 2-16:1) diacylglycerol (1-18:1, 2-18:1) acyltransferase, ER membrane, encoded by LRO1 [YNR008W].
- diglyceride (1-18:1, 2-18:1) + phosphatidylcholine (1-16:0, 2-16:1) <=> triglyceride (1-18:1, 2-18:1, 3-16:1) + 1-acylglycerophosphocholine (16:0) in the cytoplasm. PC (1-16:0, 2-16:1) diacylglycerol (1-18:1, 2-18:1) acyltransferase, ER membrane, encoded by LRO1 [YNR008W].
- diglyceride (1-18:1, 2-18:1) + phosphatidylcholine (1-16:1, 2-16:1) <=> triglyceride (1-18:1, 2-18:1, 3-16:1) + 1-acylglycerophosphocholine (16:1) in the cytoplasm. PC (1-16:1, 2-16:1) diacylglycerol (1-18:1, 2-18:1) acyltransferase, ER membrane, encoded by LRO1 [YNR008W].
- diglyceride (1-18:1, 2-18:1) + phosphatidylcholine (1-18:1, 2-16:1) <=> triglyceride (1-18:1, 2-18:1, 3-16:1) + 1-acylglycerophosphocholine (18:1) in the cytoplasm. PC (1-18:1, 2-16:1) diacylglycerol (1-18:1, 2-18:1) acyltransferase, ER membrane, encoded by LRO1 [YNR008W].
- diglyceride (1-18:1, 2-18:1) + phosphatidylcholine (1-18:1, 2-18:1) <=> triglyceride (1-18:1, 2-18:1, 3-18:1) + 1-acylglycerophosphocholine (18:1) in the cytoplasm. PC (1-18:1, 2-18:1) diacylglycerol (1-18:1, 2-18:1) acyltransferase, ER membrane, encoded by LRO1 [YNR008W].
- diglyceride (1-18:1, 2-18:1) + phosphatidylethanolamine (1-16:0, 2-18:1) <=> triglyceride (1-18:1, 2-18:1, 3-18:1) + 1-acylglycerophosphoethanolamine (16:0) in the cytoplasm. PE (1-16:0, 2-18:1) diacylglycerol (1-18:1, 2-18:1) acyltransferase, ER membrane, encoded by LRO1 [YNR008W].
- diglyceride (1-18:1, 2-18:1) + phosphatidylethanolamine (1-16:1, 2-18:1) <=> triglyceride (1-18:1, 2-18:1, 3-18:1) + 1-acylglycerophosphoethanolamine (16:1) in the cytoplasm. PE (1-16:1, 2-18:1) diacylglycerol (1-18:1, 2-18:1) acyltransferase, ER membrane, encoded by LRO1 [YNR008W].
- diglyceride (1-18:1, 2-18:1) + phosphatidylethanolamine (1-18:0, 2-18:1) <=> triglyceride (1-18:1, 2-18:1, 3-18:1) + 1-acylglycerophosphoethanolamine (18:0) in the cytoplasm. PE (1-18:0, 2-18:1) diacylglycerol (1-18:1, 2-18:1) acyltransferase, ER membrane, encoded by LRO1 [YNR008W].
- diglyceride (1-18:1, 2-18:1) + phosphatidylethanolamine (1-18:1, 2-18:1) <=> triglyceride (1-18:1, 2-18:1, 3-18:1) + 1-acylglycerophosphoethanolamine (18:1) in the cytoplasm. PE (1-18:1, 2-18:1) diacylglycerol (1-18:1, 2-18:1) acyltransferase, ER membrane, encoded by LRO1 [YNR008W].
- diglyceride (1-18:1, 2-18:1) + phosphatidylcholine (1-16:0, 2-18:1) <=> triglyceride (1-18:1, 2-18:1, 3-18:1) + 1-acylglycerophosphocholine (16:0) in the cytoplasm. PC (1-16:0, 2-18:1) diacylglycerol (1-18:1, 2-18:1) acyltransferase, ER membrane, encoded by LRO1 [YNR008W].
- diglyceride (1-18:1, 2-18:1) + phosphatidylcholine (1-16:1, 2-18:1) <=> triglyceride (1-18:1, 2-18:1, 3-18:1) + 1-acylglycerophosphocholine (16:1) in the cytoplasm. PC (1-16:1, 2-18:1) diacylglycerol (1-18:1, 2-18:1) acyltransferase, ER membrane, encoded by LRO1 [YNR008W].
- diglyceride (1-18:1, 2-18:1) + phosphatidylcholine (1-18:0, 2-18:1) <=> triglyceride (1-18:1, 2-18:1, 3-18:1) + 1-acylglycerophosphocholine (18:0) in the cytoplasm. PC (1-18:0, 2-18:1) diacylglycerol (1-18:1, 2-18:1) acyltransferase, ER membrane, encoded by LRO1 [YNR008W].
- oleoyl-CoA + 1-acyl-sn-glycerol 3-phosphate (16:0) => CoA + phosphatidate (1-16:0, 2-18:1) in the cytoplasm. 1-acyl-sn-glycerol-3-phosphate acyltransferase (1-16:0, 2-18:1), ER membrane, encoded by SLC1 [YDL052C] or ALE1 [YOR175C].
- H2O + phosphatidate (1-16:0, 2-18:1) => 2 H+ + phosphate + diglyceride (1-16:0, 2-18:1) in the cytoplasm. PA phosphatase (1-16:0, 2-18:1), ER membrane, encoded by PAH1 [YMR165C]. model.S(1281,1037) curated (PR #222)
- 2 H+ + palmitoleoyl-CoA(4-) + glycerol 3-phosphate => CoA + 1-acyl-sn-glycerol 3-phosphate (16:1) in the cytoplasm. glycerol-3-phosphate acyltransferase (16:1), ER membrane, encoded by SCT1 [YBL011W] or GPT2 [YKR067W]. model.S(1281,1001) curated (PR #222)
- palmitoleoyl-CoA(4-) + 1-acyl-sn-glycerol 3-phosphate (16:1) => CoA + phosphatidate (1-16:1, 2-16:1) in the cytoplasm. 1-acyl-sn-glycerol-3-phosphate acyltransferase (1-16:1, 2-16:1), ER membrane, encoded by ALE1 [YOR175C].
- H2O + phosphatidate (1-16:1, 2-16:1) => 2 H+ + phosphate + diglyceride (1-16:1, 2-16:1) in the cytoplasm. PA phosphatase (1-16:1, 2-16:1), ER membrane, encoded by PAH1 [YMR165C]. model.S(1281,1038) curated (PR #222)
- oleoyl-CoA + 1-acyl-sn-glycerol 3-phosphate (16:1) => CoA + phosphatidate (1-16:1, 2-18:1) in the cytoplasm. 1-acyl-sn-glycerol-3-phosphate acyltransferase (1-16:1, 2-18:1), ER membrane, encoded by SLC1 [YDL052C] or ALE1 [YOR175C].
- H2O + phosphatidate (1-16:1, 2-18:1) => 2 H+ + phosphate + diglyceride (1-16:1, 2-18:1) in the cytoplasm. PA phosphatase (1-16:1, 2-18:1), ER membrane, encoded by PAH1 [YMR165C]. model.S(1281,1039) curated (PR #222)
- 2 H+ + stearoyl-CoA + glycerol 3-phosphate => CoA + 1-acyl-sn-glycerol 3-phosphate (18:0) in the cytoplasm. glycerol-3-phosphate acyltransferase (18:0), ER membrane, encoded by GPT2 [YKR067W]. model.S(1281,1002) curated (PR #222)
- palmitoleoyl-CoA(4-) + 1-acyl-sn-glycerol 3-phosphate (18:0) => CoA + phosphatidate (1-18:0, 2-16:1) in the cytoplasm. 1-acyl-sn-glycerol-3-phosphate acyltransferase (1-18:0, 2-16:1), ER membrane, encoded by ALE1 [YOR175C].
- H2O + phosphatidate (1-18:0, 2-16:1) => 2 H+ + phosphate + diglyceride (1-18:0, 2-16:1) in the cytoplasm. PA phosphatase (1-18:0, 2-16:1), ER membrane, encoded by PAH1 [YMR165C]. model.S(1281,1040) curated (PR #222)
- oleoyl-CoA + 1-acyl-sn-glycerol 3-phosphate (18:0) => CoA + phosphatidate (1-18:0, 2-18:1) in the cytoplasm. 1-acyl-sn-glycerol-3-phosphate acyltransferase (1-18:0, 2-18:1), ER membrane, encoded by SLC1 [YDL052C] or ALE1 [YOR175C].
- H2O + phosphatidate (1-18:0, 2-18:1) => 2 H+ + phosphate + diglyceride (1-18:0, 2-18:1) in the cytoplasm. PA phosphatase (1-18:0, 2-18:1), ER membrane, encoded by PAH1 [YMR165C]. model.S(1281,1041) curated (PR #222)
- 2 H+ + oleoyl-CoA + glycerol 3-phosphate => CoA + 1-acyl-sn-glycerol 3-phosphate (18:1) in the cytoplasm. glycerol-3-phosphate acyltransferase (18:1), ER membrane, encoded by GPT2 [YKR067W]. model.S(1281,1003) curated (PR #222)
- palmitoleoyl-CoA(4-) + 1-acyl-sn-glycerol 3-phosphate (18:1) => CoA + phosphatidate (1-18:1, 2-16:1) in the cytoplasm. 1-acyl-sn-glycerol-3-phosphate acyltransferase (1-18:1, 2-16:1), ER membrane, encoded by ALE1 [YOR175C].
- H2O + phosphatidate (1-18:1, 2-16:1) => 2 H+ + phosphate + diglyceride (1-18:1, 2-16:1) in the cytoplasm. PA phosphatase (1-18:1, 2-16:1), ER membrane, encoded by PAH1 [YMR165C]. model.S(1281,1042) curated (PR #222)
- oleoyl-CoA + 1-acyl-sn-glycerol 3-phosphate (18:1) => CoA + phosphatidate (1-18:1, 2-18:1) in the cytoplasm. 1-acyl-sn-glycerol-3-phosphate acyltransferase (1-18:1, 2-18:1), ER membrane, encoded by SLC1 [YDL052C] or ALE1 [YOR175C].
- H2O + phosphatidate (1-18:1, 2-18:1) => 2 H+ + phosphate + diglyceride (1-18:1, 2-18:1) in the cytoplasm. PA phosphatase (1-18:1, 2-18:1), ER membrane, encoded by PAH1 [YMR165C]. model.S(1281,1043) curated (PR #222)
- 2 H+ + palmitoyl-CoA + dihydroxyacetone phosphate => CoA + acylglycerone phosphate (16:0) in the cytoplasm. dihydroxyacetone phosphate acyltransferase (16:0), ER membrane, encoded by SCT1 [YBL011W] or GPT2 [YKR067W]. model.S(1281,1004) curated (PR #222)
- 2 H+ + palmitoleoyl-CoA(4-) + dihydroxyacetone phosphate => CoA + acylglycerone phosphate (16:1) in the cytoplasm. dihydroxyacetone phosphate acyltransferase (16:1), ER membrane, encoded by SCT1 [YBL011W] or GPT2 [YKR067W]. model.S(1281,1005) curated (PR #222)
- 2 H+ + stearoyl-CoA + dihydroxyacetone phosphate => CoA + acylglycerone phosphate (18:0) in the cytoplasm. dihydroxyacetone phosphate acyltransferase (18:0), ER membrane, encoded by GPT2 [YKR067W]. model.S(1281,1006) curated (PR #222)
- 2 H+ + oleoyl-CoA + dihydroxyacetone phosphate => CoA + acylglycerone phosphate (18:1) in the cytoplasm. dihydroxyacetone phosphate acyltransferase (18:1), ER membrane, encoded by GPT2 [YKR067W]. model.S(1281,1007) curated (PR #222)
- glycerol 3-phosphate + 2 H+ + palmitoyl-CoA => CoA + 1-acyl-sn-glycerol 3-phosphate (16:0) in the cytoplasm. glycerol-3-phosphate acyltransferase (16:0), lipid particle, encoded by GPT2 [YKR067W]. model.S(1281,1008) curated (PR #222)
- glycerol 3-phosphate + 2 H+ + palmitoleoyl-CoA(4-) => CoA + 1-acyl-sn-glycerol 3-phosphate (16:1) in the cytoplasm. glycerol-3-phosphate acyltransferase (16:1), lipid particle, encoded by GPT2 [YKR067W]. model.S(1281,1009) curated (PR #222)
- glycerol 3-phosphate + 2 H+ + stearoyl-CoA => CoA + 1-acyl-sn-glycerol 3-phosphate (18:0) in the cytoplasm. glycerol-3-phosphate acyltransferase (18:0), lipid particle, encoded by GPT2 [YKR067W]. model.S(1281,1010) curated (PR #222)
- glycerol 3-phosphate + 2 H+ + oleoyl-CoA => CoA + 1-acyl-sn-glycerol 3-phosphate (18:1) in the cytoplasm. glycerol-3-phosphate acyltransferase (18:1), lipid particle, encoded by GPT2 [YKR067W]. model.S(1281,1011) curated (PR #222)
- dihydroxyacetone phosphate + 2 H+ + palmitoyl-CoA => CoA + acylglycerone phosphate (16:0) in the cytoplasm. dihydroxyacetone phosphate acyltransferase (16:0), lipid particle, encoded by GPT2 [YKR067W]. model.S(605,1012) curated (PR #222)
- dihydroxyacetone phosphate + 2 H+ + palmitoleoyl-CoA(4-) => CoA + acylglycerone phosphate (16:1) in the cytoplasm. dihydroxyacetone phosphate acyltransferase (16:1), lipid particle, encoded by GPT2 [YKR067W]. model.S(605,1013) curated (PR #222)
- dihydroxyacetone phosphate + 2 H+ + stearoyl-CoA => CoA + acylglycerone phosphate (18:0) in the cytoplasm. dihydroxyacetone phosphate acyltransferase (18:0), lipid particle, encoded by GPT2 [YKR067W]. model.S(605,1014) curated (PR #222)
- dihydroxyacetone phosphate + 2 H+ + oleoyl-CoA => CoA + acylglycerone phosphate (18:1) in the cytoplasm. dihydroxyacetone phosphate acyltransferase (18:1), lipid particle, encoded by GPT2 [YKR067W]. model.S(605,1015) curated (PR #222)
- H2O + 1-acyl-sn-glycerol 3-phosphate (16:0) => 2 H+ + phosphate + 1-monoglyceride (16:0) in the cytoplasm. lysoPA phosphatase (16:0), cytoplasm, encoded by PHM8 [YER037W]. model.S(601,1914) curated (PR #222)
- H2O + 1-acyl-sn-glycerol 3-phosphate (16:1) => 2 H+ + phosphate + 1-monoglyceride (16:1) in the cytoplasm. lysoPA phosphatase (16:1), cytoplasm, encoded by PHM8 [YER037W]. model.S(601,1915) curated (PR #222)
- H2O + 1-acyl-sn-glycerol 3-phosphate (18:0) => 2 H+ + phosphate + 1-monoglyceride (18:0) in the cytoplasm. lysoPA phosphatase (18:0), cytoplasm, encoded by PHM8 [YER037W]. model.S(601,1916) curated (PR #222)
- H2O + 1-acyl-sn-glycerol 3-phosphate (18:1) => 2 H+ + phosphate + 1-monoglyceride (18:1) in the cytoplasm. lysoPA phosphatase (18:1), cytoplasm, encoded by PHM8 [YER037W]. model.S(601,1917) curated (PR #222)
- H2O + 1-acyl-sn-glycerol 3-phosphate (16:0) => phosphate + 2 H+ + 1-monoglyceride (16:0) in the cytoplasm. lysoPA phosphatase (16:0), Golgi membrane, encoded by LPP1 [YDR503C]. model.S(1640,1922) curated (PR #222)
- H2O + 1-acyl-sn-glycerol 3-phosphate (16:1) => phosphate + 2 H+ + 1-monoglyceride (16:1) in the cytoplasm. lysoPA phosphatase (16:1), Golgi membrane, encoded by LPP1 [YDR503C]. model.S(1640,1923) curated (PR #222)
- H2O + 1-acyl-sn-glycerol 3-phosphate (18:0) => phosphate + 2 H+ + 1-monoglyceride (18:0) in the cytoplasm. lysoPA phosphatase (18:0), Golgi membrane, encoded by LPP1 [YDR503C]. model.S(1640,1924) curated (PR #222)
- H2O + 1-acyl-sn-glycerol 3-phosphate (18:1) => phosphate + 2 H+ + 1-monoglyceride (18:1) in the cytoplasm. lysoPA phosphatase (18:1), Golgi membrane, encoded by LPP1 [YDR503C]. model.S(1640,1925) curated (PR #222)
- triglyceride (1-16:0, 2-16:1, 3-16:0) + H2O => H+ + palmitate + diglyceride (1-16:0, 2-16:1) in the cytoplasm. TAG lipase (1-16:0, 2-16:1, 3-16:0), lipid particle, encoded by LDH1 [YBR204C] or TGL4 [YKR089C] or TGL3 [YMR313C] or TGL5 [YOR081C] or ATG15 [YCR068W].
- diglyceride (1-16:0, 2-16:1) + H2O => H+ + palmitoleate + 1-monoglyceride (16:0) in the cytoplasm. DAG lipase (1-16:0, 2-16:1), lipid particle, encoded by TGL3 [YMR313C].
- H2O + 1-monoglyceride (16:0) => H+ + palmitate + glycerol in the cytoplasm. MAG lipase (1-16:0), lipid particle, encoded by YJU3 [YKL094W].
- triglyceride (1-16:0, 2-16:1, 3-16:1) + H2O => H+ + palmitoleate + diglyceride (1-16:0, 2-16:1) in the cytoplasm. TAG lipase (1-16:0, 2-16:1, 3-16:1), lipid particle, encoded by LDH1 [YBR204C] or TGL4 [YKR089C] or TGL3 [YMR313C] or TGL5 [YOR081C].
- triglyceride (1-16:0, 2-16:1, 3-18:0) + H2O => H+ + stearate + diglyceride (1-16:0, 2-16:1) in the cytoplasm. TAG lipase (1-16:0, 2-16:1, 3-18:0), lipid particle, encoded by LDH1 [YBR204C] or TGL4 [YKR089C] or TGL3 [YMR313C] or TGL5 [YOR081C].
- triglyceride (1-16:0, 2-16:1, 3-18:1) + H2O => H+ + oleate + diglyceride (1-16:0, 2-16:1) in the cytoplasm. TAG lipase (1-16:0, 2-16:1, 3-18:1), lipid particle, encoded by LDH1 [YBR204C] or TGL4 [YKR089C] or TGL3 [YMR313C] or TGL5 [YOR081C].
- triglyceride (1-16:1, 2-16:1, 3-16:0) + H2O => H+ + palmitate + diglyceride (1-16:1, 2-16:1) in the cytoplasm. TAG lipase (1-16:1, 2-16:1, 3-16:0), lipid particle, encoded by LDH1 [YBR204C] or TGL4 [YKR089C] or TGL3 [YMR313C] or TGL5 [YOR081C].
- diglyceride (1-16:1, 2-16:1) + H2O => H+ + palmitoleate + 1-monoglyceride (16:1) in the cytoplasm. DAG lipase (1-16:1, 2-16:1), lipid particle, encoded by ATG15 [YCR068W] or TGL3 [YMR313C].
- H2O + 1-monoglyceride (16:1) => H+ + palmitoleate + glycerol in the cytoplasm. MAG lipase (1-16:1), lipid particle, encoded by YJU3 [YKL094W].
- triglyceride (1-16:1, 2-16:1, 3-16:1) + H2O => H+ + palmitoleate + diglyceride (1-16:1, 2-16:1) in the cytoplasm. TAG lipase (1-16:1, 2-16:1, 3-16:1), lipid particle, encoded by LDH1 [YBR204C] or TGL4 [YKR089C] or TGL3 [YMR313C] or TGL5 [YOR081C].
- triglyceride (1-16:1, 2-16:1, 3-18:0) + H2O => H+ + stearate + diglyceride (1-16:1, 2-16:1) in the cytoplasm. TAG lipase (1-16:1, 2-16:1, 3-18:0), lipid particle, encoded by LDH1 [YBR204C] or TGL4 [YKR089C] or TGL3 [YMR313C] or TGL5 [YOR081C].
- triglyceride (1-16:1, 2-16:1, 3-18:1) + H2O => H+ + oleate + diglyceride (1-16:1, 2-16:1) in the cytoplasm. TAG lipase (1-16:1, 2-16:1, 3-18:1), lipid particle, encoded by LDH1 [YBR204C] or TGL4 [YKR089C] or TGL3 [YMR313C] or TGL5 [YOR081C].
- triglyceride (1-18:0, 2-16:1, 3-16:0) + H2O => H+ + palmitate + diglyceride (1-18:0, 2-16:1) in the cytoplasm. TAG lipase (1-18:0, 2-16:1, 3-16:0), lipid particle, encoded by LDH1 [YBR204C] or TGL4 [YKR089C] or TGL3 [YMR313C] or TGL5 [YOR081C].
- diglyceride (1-18:0, 2-16:1) + H2O => H+ + palmitoleate + 1-monoglyceride (18:0) in the cytoplasm. DAG lipase (1-18:0, 2-16:1), lipid particle, encoded by TGL3 [YMR313C].
- H2O + 1-monoglyceride (18:0) => H+ + stearate + glycerol in the cytoplasm. MAG lipase (1-18:0), lipid particle, encoded by YJU3 [YKL094W].
- triglyceride (1-18:0, 2-16:1, 3-16:1) + H2O => H+ + palmitoleate + diglyceride (1-18:0, 2-16:1) in the cytoplasm. TAG lipase (1-18:0, 2-16:1, 3-16:1), lipid particle, encoded by LDH1 [YBR204C] or TGL4 [YKR089C] or TGL3 [YMR313C] or TGL5 [YOR081C].
- triglyceride (1-18:0, 2-16:1, 3-18:0) + H2O => H+ + stearate + diglyceride (1-18:0, 2-16:1) in the cytoplasm. TAG lipase (1-18:0, 2-16:1, 3-18:0), lipid particle, encoded by LDH1 [YBR204C] or TGL4 [YKR089C] or TGL3 [YMR313C] or TGL5 [YOR081C].
- triglyceride (1-18:0, 2-16:1, 3-18:1) + H2O => H+ + oleate + diglyceride (1-18:0, 2-16:1) in the cytoplasm. TAG lipase (1-18:0, 2-16:1, 3-18:1), lipid particle, encoded by LDH1 [YBR204C] or TGL4 [YKR089C] or TGL3 [YMR313C] or TGL5 [YOR081C].
- triglyceride (1-18:1, 2-16:1, 3-16:0) + H2O => H+ + palmitate + diglyceride (1-18:1, 2-16:1) in the cytoplasm. TAG lipase (1-18:1, 2-16:1, 3-16:0), lipid particle, encoded by LDH1 [YBR204C] or TGL4 [YKR089C] or TGL3 [YMR313C] or TGL5 [YOR081C].
- diglyceride (1-18:1, 2-16:1) + H2O => H+ + palmitoleate + 1-monoglyceride (18:1) in the cytoplasm. DAG lipase (1-18:1, 2-16:1), lipid particle, encoded by TGL3 [YMR313C].
- H2O + 1-monoglyceride (18:1) => H+ + oleate + glycerol in the cytoplasm. MAG lipase (1-18:1), lipid particle, encoded by YJU3 [YKL094W].
- triglyceride (1-18:1, 2-16:1, 3-16:1) + H2O => H+ + palmitoleate + diglyceride (1-18:1, 2-16:1) in the cytoplasm. TAG lipase (1-18:1, 2-16:1, 3-16:1), lipid particle, encoded by LDH1 [YBR204C] or TGL4 [YKR089C] or TGL3 [YMR313C] or TGL5 [YOR081C].
- triglyceride (1-18:1, 2-16:1, 3-18:0) + H2O => H+ + stearate + diglyceride (1-18:1, 2-16:1) in the cytoplasm. TAG lipase (1-18:1, 2-16:1, 3-18:0), lipid particle, encoded by LDH1 [YBR204C] or TGL4 [YKR089C] or TGL3 [YMR313C] or TGL5 [YOR081C].
- triglyceride (1-18:1, 2-16:1, 3-18:1) + H2O => H+ + oleate + diglyceride (1-18:1, 2-16:1) in the cytoplasm. TAG lipase (1-18:1, 2-16:1, 3-18:1), lipid particle, encoded by LDH1 [YBR204C] or TGL4 [YKR089C] or TGL3 [YMR313C] or TGL5 [YOR081C].
- triglyceride (1-16:0, 2-18:1, 3-16:0) + H2O => H+ + palmitate + diglyceride (1-16:0, 2-18:1) in the cytoplasm. TAG lipase (1-16:0, 2-18:1, 3-16:0), lipid particle, encoded by LDH1 [YBR204C] or TGL4 [YKR089C] or TGL3 [YMR313C] or TGL5 [YOR081C].
- diglyceride (1-16:0, 2-18:1) + H2O => H+ + oleate + 1-monoglyceride (16:0) in the cytoplasm. DAG lipase (1-16:0, 2-18:1), lipid particle, encoded by TGL3 [YMR313C].
- triglyceride (1-16:0, 2-18:1, 3-16:1) + H2O => H+ + palmitoleate + diglyceride (1-16:0, 2-18:1) in the cytoplasm. TAG lipase (1-16:0, 2-18:1, 3-16:1), lipid particle, encoded by LDH1 [YBR204C] or TGL4 [YKR089C] or TGL3 [YMR313C] or TGL5 [YOR081C].
- triglyceride (1-16:0, 2-18:1, 3-18:0) + H2O => H+ + stearate + diglyceride (1-16:0, 2-18:1) in the cytoplasm. TAG lipase (1-16:0, 2-18:1, 3-18:0), lipid particle, encoded by LDH1 [YBR204C] or TGL4 [YKR089C] or TGL3 [YMR313C] or TGL5 [YOR081C].
- triglyceride (1-16:0, 2-18:1, 3-18:1) + H2O => H+ + oleate + diglyceride (1-16:0, 2-18:1) in the cytoplasm. TAG lipase (1-16:0, 2-18:1, 3-18:1), lipid particle, encoded by LDH1 [YBR204C] or TGL4 [YKR089C] or TGL3 [YMR313C] or TGL5 [YOR081C].
- triglyceride (1-16:1, 2-18:1, 3-16:0) + H2O => H+ + palmitate + diglyceride (1-16:1, 2-18:1) in the cytoplasm. TAG lipase (1-16:1, 2-18:1, 3-16:0), lipid particle, encoded by LDH1 [YBR204C] or TGL4 [YKR089C] or TGL3 [YMR313C] or TGL5 [YOR081C].
- diglyceride (1-16:1, 2-18:1) + H2O => H+ + oleate + 1-monoglyceride (16:1) in the cytoplasm. DAG lipase (1-16:1, 2-18:1), lipid particle, encoded by TGL3 [YMR313C].
- triglyceride (1-16:1, 2-18:1, 3-16:1) + H2O => H+ + palmitoleate + diglyceride (1-16:1, 2-18:1) in the cytoplasm. TAG lipase (1-16:1, 2-18:1, 3-16:1), lipid particle, encoded by LDH1 [YBR204C] or TGL4 [YKR089C] or TGL3 [YMR313C] or TGL5 [YOR081C].
- triglyceride (1-16:1, 2-18:1, 3-18:0) + H2O => H+ + stearate + diglyceride (1-16:1, 2-18:1) in the cytoplasm. TAG lipase (1-16:1, 2-18:1, 3-18:0), lipid particle, encoded by LDH1 [YBR204C] or TGL4 [YKR089C] or TGL3 [YMR313C] or TGL5 [YOR081C].
- triglyceride (1-16:1, 2-18:1, 3-18:1) + H2O => H+ + oleate + diglyceride (1-16:1, 2-18:1) in the cytoplasm. TAG lipase (1-16:1, 2-18:1, 3-18:1), lipid particle, encoded by LDH1 [YBR204C] or TGL4 [YKR089C] or TGL3 [YMR313C] or TGL5 [YOR081C].
- triglyceride (1-18:0, 2-18:1, 3-16:0) + H2O => H+ + palmitate + diglyceride (1-18:0, 2-18:1) in the cytoplasm. TAG lipase (1-18:0, 2-18:1, 3-16:0), lipid particle, encoded by LDH1 [YBR204C] or TGL4 [YKR089C] or TGL3 [YMR313C] or TGL5 [YOR081C].
- diglyceride (1-18:0, 2-18:1) + H2O => H+ + oleate + 1-monoglyceride (18:0) in the cytoplasm. DAG lipase (1-18:0, 2-18:1), lipid particle, encoded by TGL3 [YMR313C].
- triglyceride (1-18:0, 2-18:1, 3-16:1) + H2O => H+ + palmitoleate + diglyceride (1-18:0, 2-18:1) in the cytoplasm. TAG lipase (1-18:0, 2-18:1, 3-16:1), lipid particle, encoded by LDH1 [YBR204C] or TGL4 [YKR089C] or TGL3 [YMR313C] or TGL5 [YOR081C].
- triglyceride (1-18:0, 2-18:1, 3-18:0) + H2O => H+ + stearate + diglyceride (1-18:0, 2-18:1) in the cytoplasm. TAG lipase (1-18:0, 2-18:1, 3-18:0), lipid particle, encoded by LDH1 [YBR204C] or TGL4 [YKR089C] or TGL3 [YMR313C] or TGL5 [YOR081C].
- triglyceride (1-18:0, 2-18:1, 3-18:1) + H2O => H+ + oleate + diglyceride (1-18:0, 2-18:1) in the cytoplasm. TAG lipase (1-18:0, 2-18:1, 3-18:1), lipid particle, encoded by LDH1 [YBR204C] or TGL4 [YKR089C] or TGL3 [YMR313C] or TGL5 [YOR081C].
- triglyceride (1-18:1, 2-18:1, 3-16:0) + H2O => H+ + palmitate + diglyceride (1-18:1, 2-18:1) in the cytoplasm. TAG lipase (1-18:1, 2-18:1, 3-16:0), lipid particle, encoded by LDH1 [YBR204C] or TGL4 [YKR089C] or TGL3 [YMR313C] or TGL5 [YOR081C].
- diglyceride (1-18:1, 2-18:1) + H2O => H+ + oleate + 1-monoglyceride (18:1) in the cytoplasm. DAG lipase (1-18:1, 2-18:1), lipid particle, encoded by TGL3 [YMR313C].
- triglyceride (1-18:1, 2-18:1, 3-16:1) + H2O => H+ + palmitoleate + diglyceride (1-18:1, 2-18:1) in the cytoplasm. TAG lipase (1-18:1, 2-18:1, 3-16:1), lipid particle, encoded by LDH1 [YBR204C] or TGL4 [YKR089C] or TGL3 [YMR313C] or TGL5 [YOR081C].
- triglyceride (1-18:1, 2-18:1, 3-18:0) + H2O => H+ + stearate + diglyceride (1-18:1, 2-18:1) in the cytoplasm. TAG lipase (1-18:1, 2-18:1, 3-18:0), lipid particle, encoded by LDH1 [YBR204C] or TGL4 [YKR089C] or TGL3 [YMR313C] or TGL5 [YOR081C].
- triglyceride (1-18:1, 2-18:1, 3-18:1) + H2O => H+ + oleate + diglyceride (1-18:1, 2-18:1) in the cytoplasm. TAG lipase (1-18:1, 2-18:1, 3-18:1), lipid particle, encoded by LDH1 [YBR204C] or TGL4 [YKR089C] or TGL3 [YMR313C] or TGL5 [YOR081C].
- oleoyl-CoA + 1-acylglycerophosphoethanolamine (16:0) => CoA + phosphatidylethanolamine (1-16:0, 2-18:1) in the cytoplasm. lysoPE (1-16:0) oleoyl-CoA acyltransferase, lipid particle, encoded by TGL3 [YMR313C].
- oleoyl-CoA + 1-acylglycerophosphoethanolamine (16:1) => CoA + phosphatidylethanolamine (1-16:1, 2-18:1) in the cytoplasm. lysoPE (1-16:1) oleoyl-CoA acyltransferase, lipid particle, encoded by TGL3 [YMR313C].
- oleoyl-CoA + 1-acylglycerophosphoethanolamine (18:0) => CoA + phosphatidylethanolamine (1-18:0, 2-18:1) in the cytoplasm. lysoPE (1-18:0) oleoyl-CoA acyltransferase, lipid particle, encoded by TGL3 [YMR313C].
- oleoyl-CoA + 1-acylglycerophosphoethanolamine (18:1) => CoA + phosphatidylethanolamine (1-18:1, 2-18:1) in the cytoplasm. lysoPE (1-18:1) oleoyl-CoA acyltransferase, lipid particle, encoded by TGL3 [YMR313C].
- phosphatidate (1-16:0, 2-16:1) + H+ + ATP <=> ADP + 1,2-diacylglycerol 3-diphosphate (1-16:0, 2-16:1) in the cytoplasm. PA kinase (1-16:0, 2-16:1), vacuolar membrane, no gene assigned. model.S(1658,2942) curated (PR #222)
- phosphatidate (1-16:1, 2-16:1) + H+ + ATP <=> ADP + 1,2-diacylglycerol 3-diphosphate (1-16:1, 2-16:1) in the cytoplasm. PA kinase (1-16:1, 2-16:1), vacuolar membrane, no gene assigned. model.S(1658,2943) curated (PR #222)
- phosphatidate (1-18:0, 2-16:1) + H+ + ATP <=> ADP + 1,2-diacylglycerol 3-diphosphate (1-18:0, 2-16:1) in the cytoplasm. PA kinase (1-18:0, 2-16:1), vacuolar membrane, no gene assigned. model.S(1658,2944) curated (PR #222)
- phosphatidate (1-18:1, 2-16:1) + H+ + ATP <=> ADP + 1,2-diacylglycerol 3-diphosphate (1-18:1, 2-16:1) in the cytoplasm. PA kinase (1-18:1, 2-16:1), vacuolar membrane, no gene assigned. model.S(1658,2945) curated (PR #222)
- phosphatidate (1-16:0, 2-18:1) + H+ + ATP <=> ADP + 1,2-diacylglycerol 3-diphosphate (1-16:0, 2-18:1) in the cytoplasm. PA kinase (1-16:0, 2-18:1), vacuolar membrane, no gene assigned. model.S(1658,2946) curated (PR #222)
- phosphatidate (1-16:1, 2-18:1) + H+ + ATP <=> ADP + 1,2-diacylglycerol 3-diphosphate (1-16:1, 2-18:1) in the cytoplasm. PA kinase (1-16:1, 2-18:1), vacuolar membrane, no gene assigned. model.S(1658,2947) curated (PR #222)
- phosphatidate (1-18:0, 2-18:1) + H+ + ATP <=> ADP + 1,2-diacylglycerol 3-diphosphate (1-18:0, 2-18:1) in the cytoplasm. PA kinase (1-18:0, 2-18:1), vacuolar membrane, no gene assigned. model.S(1658,2948) curated (PR #222)
- phosphatidate (1-18:1, 2-18:1) + H+ + ATP <=> ADP + 1,2-diacylglycerol 3-diphosphate (1-18:1, 2-18:1) in the cytoplasm. PA kinase (1-18:1, 2-18:1), vacuolar membrane, no gene assigned. model.S(1658,2949) curated (PR #222)
- H2O + glycerol 2-phosphate(2-) => glycerol + phosphate in the cytoplasm. Glycerol-2-phosphate phosphohydrolase, no gene assigned.
- H2O + glycerol 1-phosphate => glycerol + phosphate in the cytoplasm. glycerol-1-phosphate phosphohydrolase, encoded by GPP1 [YIL053W] or GPP2 [YER062C]. added after the Biolog update (PR #149); glycerol 1-phosphate_P Source
- phosphatidate (1-16:0, 2-16:1) + H2O => phosphate + diglyceride (1-16:0, 2-16:1) + 2 H+ in the cytoplasm. PA phosphatase (1-16:0, 2-16:1), Golgi membrane, encoded by LPP1 [YDR503C]. model.S(1640,1052) curated (PR #222)
- H2O + phosphatidate (1-16:0, 2-18:1) => phosphate + diglyceride (1-16:0, 2-18:1) + 2 H+ in the cytoplasm. PA phosphatase (1-16:0, 2-18:1), Golgi membrane, encoded by LPP1 [YDR503C]. model.S(1640,1053) curated (PR #222)
- H2O + phosphatidate (1-16:1, 2-16:1) => phosphate + diglyceride (1-16:1, 2-16:1) + 2 H+ in the cytoplasm. PA phosphatase (1-16:1, 2-16:1), Golgi membrane, encoded by LPP1 [YDR503C]. model.S(1640,1054) curated (PR #222)
- H2O + phosphatidate (1-16:1, 2-18:1) => phosphate + diglyceride (1-16:1, 2-18:1) + 2 H+ in the cytoplasm. PA phosphatase (1-16:1, 2-18:1), Golgi membrane, encoded by LPP1 [YDR503C]. model.S(1640,1055) curated (PR #222)
- H2O + phosphatidate (1-18:0, 2-16:1) => phosphate + diglyceride (1-18:0, 2-16:1) + 2 H+ in the cytoplasm. PA phosphatase (1-18:0, 2-16:1), Golgi membrane, encoded by LPP1 [YDR503C]. model.S(1640,1056) curated (PR #222)
- H2O + phosphatidate (1-18:0, 2-18:1) => phosphate + diglyceride (1-18:0, 2-18:1) + 2 H+ in the cytoplasm. PA phosphatase (1-18:0, 2-18:1), Golgi membrane, encoded by LPP1 [YDR503C]. model.S(1640,1057) curated (PR #222)
- H2O + phosphatidate (1-18:1, 2-16:1) => phosphate + diglyceride (1-18:1, 2-16:1) + 2 H+ in the cytoplasm. PA phosphatase (1-18:1, 2-16:1), Golgi membrane, encoded by LPP1 [YDR503C]. model.S(1640,1058) curated (PR #222)
- H2O + phosphatidate (1-18:1, 2-18:1) => phosphate + diglyceride (1-18:1, 2-18:1) + 2 H+ in the cytoplasm. PA phosphatase (1-18:1, 2-18:1), Golgi membrane, encoded by LPP1 [YDR503C]. model.S(1640,1059) curated (PR #222)
- H2O + 1,2-diacylglycerol 3-diphosphate (1-16:0, 2-16:1) => phosphatidate (1-16:0, 2-16:1) + phosphate + 2 H+ in the cytoplasm. DGPP phosphatase (1-16:0, 2-16:1), Golgi membrane, encoded by LPP1 [YDR503C]. model.S(1640,1906) curated (PR #222)
- phosphatidate (1-16:0, 2-16:1) + H+ + ATP <=> ADP + 1,2-diacylglycerol 3-diphosphate (1-16:0, 2-16:1) in the cytoplasm. PA kinase (1-16:0, 2-16:1), Golgi membrane, no gene assigned. model.S(1640,2934) curated (PR #222)
- H2O + 1,2-diacylglycerol 3-diphosphate (1-16:1, 2-16:1) => phosphate + phosphatidate (1-16:1, 2-16:1) + 2 H+ in the cytoplasm. DGPP phosphatase (1-16:1, 2-16:1), Golgi membrane, encoded by LPP1 [YDR503C]. model.S(1640,1907) curated (PR #222)
- phosphatidate (1-16:1, 2-16:1) + H+ + ATP <=> ADP + 1,2-diacylglycerol 3-diphosphate (1-16:1, 2-16:1) in the cytoplasm. PA kinase (1-16:1, 2-16:1), Golgi membrane, no gene assigned. model.S(1640,2935) curated (PR #222)
- H2O + 1,2-diacylglycerol 3-diphosphate (1-18:0, 2-16:1) => phosphate + phosphatidate (1-18:0, 2-16:1) + 2 H+ in the cytoplasm. DGPP phosphatase (1-18:0, 2-16:1), Golgi membrane, encoded by LPP1 [YDR503C]. model.S(1640,1908) curated (PR #222)
- phosphatidate (1-18:0, 2-16:1) + H+ + ATP <=> ADP + 1,2-diacylglycerol 3-diphosphate (1-18:0, 2-16:1) in the cytoplasm. PA kinase (1-18:0, 2-16:1), Golgi membrane, no gene assigned. model.S(1640,2936) curated (PR #222)
- H2O + 1,2-diacylglycerol 3-diphosphate (1-18:1, 2-16:1) => phosphate + phosphatidate (1-18:1, 2-16:1) + 2 H+ in the cytoplasm. DGPP phosphatase (1-18:1, 2-16:1), Golgi membrane, encoded by LPP1 [YDR503C]. model.S(1640,1909) curated (PR #222)
- phosphatidate (1-18:1, 2-16:1) + H+ + ATP <=> ADP + 1,2-diacylglycerol 3-diphosphate (1-18:1, 2-16:1) in the cytoplasm. PA kinase (1-18:1, 2-16:1), Golgi membrane, no gene assigned. model.S(1640,2937) curated (PR #222)
- H2O + 1,2-diacylglycerol 3-diphosphate (1-16:0, 2-18:1) => phosphate + phosphatidate (1-16:0, 2-18:1) + 2 H+ in the cytoplasm. DGPP phosphatase (1-16:0, 2-18:1), Golgi membrane, encoded by LPP1 [YDR503C]. model.S(1640,1910) curated (PR #222)
- phosphatidate (1-16:0, 2-18:1) + H+ + ATP <=> ADP + 1,2-diacylglycerol 3-diphosphate (1-16:0, 2-18:1) in the cytoplasm. PA kinase (1-16:0, 2-18:1), Golgi membrane, no gene assigned. model.S(1640,2938) curated (PR #222)
- H2O + 1,2-diacylglycerol 3-diphosphate (1-16:1, 2-18:1) => phosphate + phosphatidate (1-16:1, 2-18:1) + 2 H+ in the cytoplasm. DGPP phosphatase (1-16:1, 2-18:1), Golgi membrane, encoded by LPP1 [YDR503C]. model.S(1640,1911) curated (PR #222)
- phosphatidate (1-16:1, 2-18:1) + H+ + ATP <=> ADP + 1,2-diacylglycerol 3-diphosphate (1-16:1, 2-18:1) in the cytoplasm. PA kinase (1-16:1, 2-18:1), Golgi membrane, no gene assigned. model.S(1640,2939) curated (PR #222)
- H2O + 1,2-diacylglycerol 3-diphosphate (1-18:0, 2-18:1) => phosphate + phosphatidate (1-18:0, 2-18:1) + 2 H+ in the cytoplasm. DGPP phosphatase (1-18:0, 2-18:1), Golgi membrane, encoded by LPP1 [YDR503C]. model.S(1640,1912) curated (PR #222)
- phosphatidate (1-18:0, 2-18:1) + H+ + ATP <=> ADP + 1,2-diacylglycerol 3-diphosphate (1-18:0, 2-18:1) in the cytoplasm. PA kinase (1-18:0, 2-18:1), Golgi membrane, no gene assigned. model.S(1640,2940) curated (PR #222)
- H2O + 1,2-diacylglycerol 3-diphosphate (1-18:1, 2-18:1) => phosphate + phosphatidate (1-18:1, 2-18:1) + 2 H+ in the cytoplasm. DGPP phosphatase (1-18:1, 2-18:1), Golgi membrane, encoded by LPP1 [YDR503C]. model.S(1640,1913) curated (PR #222)
- phosphatidate (1-18:1, 2-18:1) + H+ + ATP <=> ADP + 1,2-diacylglycerol 3-diphosphate (1-18:1, 2-18:1) in the cytoplasm. PA kinase (1-18:1, 2-18:1), Golgi membrane, no gene assigned. model.S(1640,2941) curated (PR #222)